Squalene and cholesterol synthesis in Streptococcus criceti
Subsystem of Streptococcus_criceti_MAG_01_testmultiplegenomes (TheMEMOLab/SalmonMicrobialGenomeAtlas_SMGA), a genome-scale metabolic model of Streptococcus criceti. It holds 5 reactions and 5 genes.

1. Hydroxymethylglutaryl CoA synthase, EC 2.3.3.10
   CoA + H+ + Hydroxymethylglutaryl-CoA <=> Acetoacetyl-CoA + Acetyl-CoA + H2O  (cytosol)
   Genes: Streptococcus_criceti_MAG_01__testmultiplegenomes.RAST.CDS.1442

2. Mevalonate Kinase (ATP) Cytosol
   ATP + (R)-mevalonate => (R)-5-phosphonatomevalonate(3-) + ADP + H+  (cytosol)
   Genes: Streptococcus_criceti_MAG_01__testmultiplegenomes.RAST.CDS.1453

3. Phosphomevalonate Kinase, Cytosol
   (R)-5-phosphonatomevalonate(3-) + ATP => (R)-5-Diphosphomevalonate + ADP  (cytosol)
   Genes: Streptococcus_criceti_MAG_01__testmultiplegenomes.RAST.CDS.1455

4. Diphosphomevalonate Decarboxylase, Cytosol
   (R)-5-Diphosphomevalonate + ATP => ADP + CO2 + Isopentenyl diphosphate + phosphate  (cytosol)
   Genes: Streptococcus_criceti_MAG_01__testmultiplegenomes.RAST.CDS.1454

5. Isopentenyl-Diphosphate D-Isomerase, EC 5.3.3.2
   Isopentenyl diphosphate <=> Dimethylallyl diphosphate  (cytosol)
   Genes: Streptococcus_criceti_MAG_01__testmultiplegenomes.RAST.CDS.1456

Genes: Streptococcus_criceti_MAG_01__testmultiplegenomes.RAST.CDS.1454, Streptococcus_criceti_MAG_01__testmultiplegenomes.RAST.CDS.1442, Streptococcus_criceti_MAG_01__testmultiplegenomes.RAST.CDS.1456, Streptococcus_criceti_MAG_01__testmultiplegenomes.RAST.CDS.1453, Streptococcus_criceti_MAG_01__testmultiplegenomes.RAST.CDS.1455